SRR9274708.asm1 (Gibbons-Lab/2021_microbiome_course_data): Lysine metabolism
Organism: an organism or community that the file does not name
6 reactions and 4 genes.
The model file names no subsystems; reactions are grouped by the subsystem or pathway that their identifiers have in BiGG, VMH, KEGG or MetaCyc, so a group may be only a fragment of its pathway.

1. L-aminoadipate-semialdehyde dehydrogenase (NADH) (AASAD3), EC 1.2.1.31
   L 2 Aminoadipate 6 semialdehyde + H2O + NAD+ → L 2 Aminoadipate + 2 H+ + NADH  (cytosol)
   Rhea 12308, 12309; KEGG R03102; MetaNetX MNXR95158

2. 2 aminoadipate transaminase (AATA), EC 2.6.1.39
   2 Oxoadipate + L-Glutamate ⇌ L 2 Aminoadipate + 2-Oxoglutarate  (cytosol)
   Genes: k141_17_77 or k141_47_41 or k141_58_34
   Rhea 12601, 12602; KEGG R01939; MetaNetX MNXR95160

3. Glutaryl-CoA synthetase (GLCOAS), EC 6.2.1.6
   ATP + CoA + Glutarate → ADP + Glutaryl-CoA mitochondria + Phosphate  (cytosol)
   Genes: k141_17_96
   Rhea 14169, 14170; KEGG R02402; MetaNetX MNXR100212

4. Glutaryl CoAdihydrolipoamide S succinyltransferase (GLCOASYNT), EC 2.3.1.61
   S-Glutaryldihydrolipoamide + CoA ⇌ Dihydrolipoamide + Glutaryl-CoA mitochondria  (cytosol)
   MetaNetX MNXR100213

5. Glutaryl-CoA dehydrogenase (citosol) (GLUTCOADHc), EC 1.3.8.6, 1.3.99.7
   FAD + Glutaryl-CoA mitochondria + H+ → Crotonoyl-CoA + CO2 + FADH2  (cytosol)
   Rhea 13389, 13390; KEGG R02487; MetaNetX MNXR100293

6. 2 Oxoadipatelipoamde 2 oxidoreductase decarboxylating and acceptor succinylating (OXOADLR), EC 1.2.4.2
   2 Oxoadipate + H+ + Lipoamide → S-Glutaryldihydrolipoamide + CO2  (cytosol)
   MetaNetX MNXR102246

Genes: k141_17_77, k141_47_41, k141_58_34, k141_17_96